Model Exported from COBRA Toolbox (emilpaulitz/PCM): MetaCyc:traumatin and (Z)-3-hexen-1-yl acetate biosynthesis
Organism: an organism or community that the file does not name
3 reactions and 3 genes.

1. 13-lipoperoxidase (LOX_h_EXP_1), EC 1.13.11.12
   O2, oxygen [chloroplast] + [FA0101] FA 18:3(9Z,12Z,15Z) [chloroplastMembrane] + 0.381141 prot_G00093 [chloroplast] => [FA0200] FA 18:3;O2 [(9Z,11E,15Z)-(13S)-Hydroperoxyoctadeca-9,11,15-trienoate] [chloroplastMembrane]
   Genes: ATws_4_1G60580

2. 13-lipoperoxidase (LOX_h_EXP_2), EC 1.13.11.12
   O2, oxygen [chloroplast] + [FA0101] FA 18:3(9Z,12Z,15Z) [chloroplastMembrane] + 0.382131 prot_G00002 [chloroplast] => [FA0200] FA 18:3;O2 [(9Z,11E,15Z)-(13S)-Hydroperoxyoctadeca-9,11,15-trienoate] [chloroplastMembrane]
   Genes: ATws_4_1G65320

3. 13-lipoperoxidase (LOX_h_EXP_3), EC 1.13.11.12
   O2, oxygen [chloroplast] + [FA0101] FA 18:3(9Z,12Z,15Z) [chloroplastMembrane] + 0.372517 prot_G00742 [chloroplast] => [FA0200] FA 18:3;O2 [(9Z,11E,15Z)-(13S)-Hydroperoxyoctadeca-9,11,15-trienoate] [chloroplastMembrane]
   Genes: ATws_4_3G41050

Genes: ATws_4_1G60580, ATws_4_1G65320, ATws_4_3G41050